Naphthalene degradation in Mycoplasma bovis (strain ATCC 25523 / PG45)
Subsystem of Path2Models BMID000000141271, a genome-scale metabolic model of Mycoplasma bovis (strain ATCC 25523 / PG45). It holds 2 reactions and 1 gene.
The model assigns no subsystems; reactions are grouped by the KEGG pathway of their KEGG reaction, so a group may be only a fragment of its pathway. Arrows are two-way because the pipeline did not curate directions.

reaction | equation | compartment | EC | gene rule | PMID
1-hydroxymethylnaphthalene:NAD+ oxidoreductase | H(+) + NADH(2-) + 1-naphthaldehyde <=> (1-naphthyl)methanol + NAD(+) | intracellular | 1.1.1.1 | MBOVPG45_RS02560 | -
(2-naphthyl)methanol:NAD+ oxidoreductase | H(+) + NADH(2-) + 2-naphthaldehyde <=> (2-naphthyl)methanol + NAD(+) | intracellular | 1.1.1.1, 1.1.1.90 | MBOVPG45_RS02560 | -